Phospholipid Biosynthesis CL(12:0/12:0/18:1(9Z)/26:1(9Z)) (PW757574)

Organism: Escherichia coli
Category: Metabolic

Summary
Phospholipids are membrane components in E. coli. The major phospholipids of E. coli are phosphatidylethanolamine, phosphatidylglycerol and cardiolipin. All phospholipids contain sn-glycerol-3-phosphate esterified with fatty acids at the sn-1 and sn-2 positions. The reaction starts from a glycerone phosphate (dihydroxyacetone phosphate) produced in glycolysis. The glycerone phosphate is transformed to a sn-glycerol 3-phosphate (glycerol 3 phosphate) by NADPH driven glycerol-3-phosphate dehydrogenase. Sn-glycerol 3-phosphate is transformed to a 1-acyl-sn-glycerol 3-phosphate(1-oleyl-2-lyso-phosphatidate , 1-palmitoylglycerol 3-phosphate , 1-stearoyl-sn-glycerol 3-phosphate). This can be achieve by a sn-glycerol-3-phosphate 1-0-acyltransferase that interacts either with a long-chain acyl-CoA or with an acyl-[acp]. The 1-acyl-sn-glycerol 3-phosphate is transformed into a 1,2-diacyl-sn-glycerol 3-phosphate through a 1-acylglycerol-3-phosphate O-acyltransferase. This compound is then converted into a CPD-diacylglycerol through a CTP (phosphatidate cytididyltransferase. CPD-diacylglycerol can be transformed either to a L-1-phosphatidylserine or a L-1-phosphatidylglycerol-phosphate through a phosphatidylserine synthase or a phosphatidylglycerophosphate synthase respectively. The L-1-phosphatidylserine transforms into L-1-phosphatidylethanolamine through a phosphatidylserine decarboxylase, o the other hand L-1-phosphatidylglycerol-phosphate gets transformed into a L-1-phosphatidyl-glycerol through a phosphatidylglycerophosphatase. These 2 products combines produce a cardiolipin and a ethanolamine. The L-1 phosphatidyl-glycerol can also interact with cardiolipin synthase resulting in a glycerol and a cardiolipin.

References
PMID 26443744